Arginine and proline metabolism - Cobetia sp. 4B
KEGG pathway cobb00330
Organism: Cobetia sp. 4B (Prokaryotes > Bacteria > other Gammaproteobacteria > Cobetia)
The steps and any description are KEGG's general ones. This genome's genes are matched to them by orthology.
Class: Metabolism > Amino acid metabolism

Arginine succinyltransferase pathway, arginine => glutamate (module M00879, complete in this genome):
1. L-Arginine => N2-Succinyl-L-arginine. Succinyl-CoA + L-Arginine <=> CoA + N2-Succinyl-L-arginine (R00832, EC 2.3.1.109). Catalysed by arginine N-succinyltransferase: astA (H2O77_14715), H2O77_14720.
2. N2-Succinyl-L-arginine => N2-Succinyl-L-ornithine. N2-Succinyl-L-arginine + 2 H2O <=> N2-Succinyl-L-ornithine + CO2 + 2 Ammonia (R04189, EC 3.5.3.23). Catalysed by succinylarginine dihydrolase: astB (H2O77_14705).
3. N2-Succinyl-L-ornithine => N-Succinyl-L-glutamate 5-semialdehyde. N2-Succinyl-L-ornithine + 2-Oxoglutarate <=> N-Succinyl-L-glutamate 5-semialdehyde + L-Glutamate (R04217, EC 2.6.1.81). Catalysed by succinylornithine aminotransferase: H2O77_14725.
4. N-Succinyl-L-glutamate 5-semialdehyde => N-Succinyl-L-glutamate. N-Succinyl-L-glutamate 5-semialdehyde + NAD+ + H2O <=> N-Succinyl-L-glutamate + NADH + H+ (R05049, EC 1.2.1.71). Catalysed by succinylglutamic semialdehyde dehydrogenase: astD (H2O77_14710).
5. N-Succinyl-L-glutamate => L-Glutamate. N-Succinyl-L-glutamate + H2O <=> L-Glutamate + Succinate (R00411, EC 3.5.1.96). Catalysed by succinylglutamate desuccinylase: H2O77_14630.

Proline biosynthesis, glutamate => proline (module M00015, complete in this genome):
1. L-Glutamate => L-Glutamyl 5-phosphate. ATP + L-Glutamate <=> ADP + L-Glutamyl 5-phosphate (R00239, EC 2.7.2.11). Catalysed by glutamate 5-kinase: H2O77_16700.
2. L-Glutamyl 5-phosphate => L-Glutamate 5-semialdehyde. L-Glutamate 5-semialdehyde + Orthophosphate + NADP+ <=> L-Glutamyl 5-phosphate + NADPH + H+ (R03313, EC 1.2.1.41). Catalysed by glutamate-5-semialdehyde dehydrogenase: H2O77_04120.
3. L-Glutamate 5-semialdehyde <=> (S)-1-Pyrroline-5-carboxylate. L-Glutamate 5-semialdehyde <=> (S)-1-Pyrroline-5-carboxylate + H2O (R03314). Non-enzymatic.
4. (S)-1-Pyrroline-5-carboxylate <=> L-Proline. L-Proline + NADP+ <=> (S)-1-Pyrroline-5-carboxylate + NADPH + H+ (R01251, EC 1.5.1.2). Catalysed by pyrroline-5-carboxylate reductase: H2O77_00865, H2O77_03900.

Proline degradation, proline => glutamate (module M00970, complete in this genome):
1. L-Proline => (S)-1-Pyrroline-5-carboxylate. L-Proline + Quinone <=> (S)-1-Pyrroline-5-carboxylate + Hydroquinone (R01253, EC 1.5.5.2). Catalysed by RHH-type transcriptional regulator, proline utilization regulon repressor / proline dehydrogenase / delta 1-pyrroline-5-carboxylate dehydrogenase: putA (H2O77_05860).
2. (S)-1-Pyrroline-5-carboxylate <=> L-Glutamate 5-semialdehyde. L-Glutamate 5-semialdehyde <=> (S)-1-Pyrroline-5-carboxylate + H2O (R03314). Non-enzymatic.
3. L-Glutamate 5-semialdehyde => L-Glutamate. L-Glutamate 5-semialdehyde + NADP+ + H2O <=> L-Glutamate + NADPH + H+ (R13148, EC 1.2.1.88). Catalysed by RHH-type transcriptional regulator, proline utilization regulon repressor / proline dehydrogenase / delta 1-pyrroline-5-carboxylate dehydrogenase: putA.

Polyamine biosynthesis, arginine => agmatine => putrescine => spermidine (module M00133, partly present):
1. L-Arginine => Agmatine. L-Arginine <=> Agmatine + CO2 (R00566, EC 4.1.1.19). Catalysed by arginine decarboxylase: speA (H2O77_01065).
2. Agmatine => Putrescine. Reaction R01157. No gene is listed for this step.
3. New starting compound: S-Adenosyl-L-methionine => S-Adenosylmethioninamine. S-Adenosyl-L-methionine + H+ <=> S-Adenosylmethioninamine + CO2 (R00178, EC 4.1.1.50). Catalysed by S-adenosylmethionine decarboxylase: speD (H2O77_15480).
4. S-Adenosylmethioninamine + Putrescine => Spermidine. S-Adenosylmethioninamine + Putrescine <=> 5'-Methylthioadenosine + Spermidine (R01920, EC 2.5.1.16). Catalysed by spermidine synthase: speE (H2O77_00280).

GABA biosynthesis, prokaryotes, putrescine => GABA (module M00136, partly present):
1. Putrescine => gamma-L-Glutamylputrescine. Reaction R07414. No gene is listed for this step.
2. gamma-L-Glutamylputrescine => gamma-Glutamyl-gamma-aminobutyraldehyde. gamma-L-Glutamylputrescine + H2O + Oxygen <=> gamma-Glutamyl-gamma-aminobutyraldehyde + Ammonia + Hydrogen peroxide (R07415, EC 1.4.3.-). Catalysed by gamma-glutamylputrescine oxidase: H2O77_03275, H2O77_03310.
3. gamma-Glutamyl-gamma-aminobutyraldehyde => 4-(L-gamma-Glutamylamino)butanoate. gamma-Glutamyl-gamma-aminobutyraldehyde + NAD+ + H2O <=> 4-(L-gamma-Glutamylamino)butanoate + NADH + H+ (R07417, EC 1.2.1.99). Catalysed by 4-(gamma-glutamylamino)butanal dehydrogenase: H2O77_09750. Alternatively: gamma-Glutamyl-gamma-aminobutyraldehyde + NADP+ + H2O <=> 4-(L-gamma-Glutamylamino)butanoate + NADPH + H+ (R07418, EC 1.2.1.99). Catalysed by 4-(gamma-glutamylamino)butanal dehydrogenase: H2O77_09750.
4. 4-(L-gamma-Glutamylamino)butanoate => 4-Aminobutanoate. Reaction R07419. No gene is listed for this step.

Further reactions:
  N4-Acetylaminobutanal => 4-Acetamidobutanoate. N4-Acetylaminobutanal + NAD+ + H2O <=> 4-Acetamidobutanoate + NADH + H+ (R05050, EC 1.2.1.3). Catalysed by aldehyde dehydrogenase (NAD+): H2O77_07070, H2O77_10600.
  (S)-1-Pyrroline-5-carboxylate <=> L-Proline. L-Proline + NAD+ <=> (S)-1-Pyrroline-5-carboxylate + NADH + H+ (R01248, EC 1.5.1.2). Catalysed by pyrroline-5-carboxylate reductase: H2O77_00865, H2O77_03900.
  4-Guanidinobutanamide => 4-Guanidinobutanoate. 4-Guanidinobutanamide + H2O <=> 4-Guanidinobutanoate + Ammonia (R03180, EC 3.5.1.4). Catalysed by amidase: H2O77_08455.
  4-Guanidinobutanoate <=> 4-Aminobutanoate. 4-Guanidinobutanoate + H2O <=> 4-Aminobutanoate + Urea (R01990, EC 3.5.3.7). Catalysed by guanidinobutyrase: speB (H2O77_09810).
  L-Arginine => 5-Guanidino-2-oxopentanoate. L-Arginine + Pyruvate <=> 5-Guanidino-2-oxopentanoate + L-Alanine (R08197, EC 2.6.1.84). Catalysed by arginine:pyruvate transaminase: H2O77_07840.
  4-Guanidinobutanal => 4-Guanidinobutanoate. 4-Guanidinobutanal + NAD+ + H2O <=> 4-Guanidinobutanoate + NADH + H+ (R03177, EC 1.2.1.54). Catalysed by 4-guanidinobutyraldehyde dehydrogenase / NAD-dependent aldehyde dehydrogenase: H2O77_03335, H2O77_07605.
  Agmatine => N-Carbamoylputrescine. Agmatine + H2O <=> N-Carbamoylputrescine + Ammonia (R01416, EC 3.5.3.12). Catalysed by agmatine deiminase: aguA (H2O77_07585).
  N-Carbamoylputrescine => Putrescine. N-Carbamoylputrescine + H2O <=> Putrescine + CO2 + Ammonia (R01152, EC 3.5.1.53). Catalysed by N-carbamoylputrescine amidase: H2O77_04340.
  4-Aminobutyraldehyde => 4-Aminobutanoate. 4-Aminobutyraldehyde + NADP+ + H2O <=> 4-Aminobutanoate + NADPH + H+ (R01986, EC 1.2.1.3). Catalysed by aldehyde dehydrogenase (NAD+): H2O77_07070, H2O77_10600.
  4-Aminobutyraldehyde => 4-Aminobutanoate. 4-Aminobutyraldehyde + NAD+ + H2O <=> 4-Aminobutanoate + NADH + H+ (R02549, EC 1.2.1.3, 1.2.1.-). Catalysed by aldehyde dehydrogenase (NAD+): H2O77_07070, H2O77_10600; 4-guanidinobutyraldehyde dehydrogenase / NAD-dependent aldehyde dehydrogenase: H2O77_03335, H2O77_07605.
  Putrescine => 4-Aminobutyraldehyde. Putrescine + Pyruvate <=> 4-Aminobutyraldehyde + L-Alanine (R08714, EC 2.6.1.113). Catalysed by putrescine---pyruvate transaminase: H2O77_03330.
  Creatinine => N-Methylhydantoin. Creatinine + H2O <=> N-Methylhydantoin + Ammonia (R02922, EC 3.5.4.21). Catalysed by cytosine/creatinine deaminase: H2O77_04845.
  L-Glutamate 5-semialdehyde => L-Glutamate. L-Glutamate 5-semialdehyde + NAD+ + H2O <=> L-Glutamate + NADH + H+ (R00245, EC 1.2.1.88). Catalysed by RHH-type transcriptional regulator, proline utilization regulon repressor / proline dehydrogenase / delta 1-pyrroline-5-carboxylate dehydrogenase: putA.
  (S)-1-Pyrroline-5-carboxylate => L-Glutamate. (S)-1-Pyrroline-5-carboxylate + NAD+ + 2 H2O <=> L-Glutamate + NADH + H+ (R00707, EC 1.2.1.88). Catalysed by RHH-type transcriptional regulator, proline utilization regulon repressor / proline dehydrogenase / delta 1-pyrroline-5-carboxylate dehydrogenase: putA.
  L-1-Pyrroline-3-hydroxy-5-carboxylate => Hydroxyproline. Hydroxyproline + NAD+ <=> L-1-Pyrroline-3-hydroxy-5-carboxylate + NADH + H+ (R03291, EC 1.5.1.2). Catalysed by pyrroline-5-carboxylate reductase: H2O77_00865, H2O77_03900.
  L-1-Pyrroline-3-hydroxy-5-carboxylate => Hydroxyproline. Hydroxyproline + NADP+ <=> L-1-Pyrroline-3-hydroxy-5-carboxylate + NADPH + H+ (R03293, EC 1.5.1.2). Catalysed by pyrroline-5-carboxylate reductase: H2O77_00865, H2O77_03900.
  L-4-Hydroxyglutamate semialdehyde => L-erythro-4-Hydroxyglutamate. L-erythro-4-Hydroxyglutamate + NADH + H+ <=> L-4-Hydroxyglutamate semialdehyde + NAD+ + H2O (R05051, EC 1.2.1.88). Catalysed by RHH-type transcriptional regulator, proline utilization regulon repressor / proline dehydrogenase / delta 1-pyrroline-5-carboxylate dehydrogenase: putA.
  L-erythro-4-Hydroxyglutamate => (4R)-4-Hydroxy-2-oxoglutarate. L-erythro-4-Hydroxyglutamate + 2-Oxoglutarate <=> (4R)-4-Hydroxy-2-oxoglutarate + L-Glutamate (R05052, EC 2.6.1.1). Catalysed by aspartate aminotransferase: H2O77_12600.
  L-1-Pyrroline-3-hydroxy-5-carboxylate => L-erythro-4-Hydroxyglutamate. L-1-Pyrroline-3-hydroxy-5-carboxylate + NAD+ + 2 H2O <=> L-erythro-4-Hydroxyglutamate + NADH + H+ (R04444, EC 1.2.1.88). Catalysed by RHH-type transcriptional regulator, proline utilization regulon repressor / proline dehydrogenase / delta 1-pyrroline-5-carboxylate dehydrogenase: putA.
  L-1-Pyrroline-3-hydroxy-5-carboxylate => L-erythro-4-Hydroxyglutamate. L-1-Pyrroline-3-hydroxy-5-carboxylate + NADP+ + 2 H2O <=> L-erythro-4-Hydroxyglutamate + NADPH + H+ (R04445, EC 1.2.1.88). Catalysed by RHH-type transcriptional regulator, proline utilization regulon repressor / proline dehydrogenase / delta 1-pyrroline-5-carboxylate dehydrogenase: putA.

Modules complete in this genome:
  Proline biosynthesis, glutamate => proline (M00015)
  Arginine succinyltransferase pathway, arginine => glutamate (M00879)
  Proline degradation, proline => glutamate (M00970)
